Ascorbate and aldarate metabolism in Escherichia coli DEC9C
Subsystem of AGORA2 Escherichia coli DEC9C, a genome-scale metabolic model of Escherichia coli DEC9C, version 2.01. It holds 8 reactions and 12 genes.

1. 2-Dehydro-3-deoxy-L-arabinonate hydro-lyase (2DDPENTHL), EC 4.2.1.43
   2-Dehydro-3-deoxy-L-pentonate => 2,5-Dioxopentanoate + H2O  (cytosol)
   Genes: WP_000048190.1 or BD56_RS12815

2. L-ascorbate 6-phosphate lactonase (ASCBPL), EC 3.1.1.-
   L-ascorbate-6-phosphate + H2O => 3-keto-L-gulonate-6-phosphate + H+  (cytosol)
   Genes: BD56_RS01395

3. galactarate dehydratase (GALCTD), EC 4.2.1.42
   D-Galactarate => 5-Dehydro-4-deoxy-D-glucarate + H2O  (cytosol)
   Genes: BD56_RS06475 or (BD56_RS12875 or BD56_RS02845 or WP_001226587.1 or WP_000699427.1)

4. 5-dehydro-4-deoxyglucarate aldolase (GLCRAL), EC 4.1.2.20
   5-Dehydro-4-deoxy-D-glucarate => 2-Hydroxy-3-oxopropanoate + Pyruvate  (cytosol)
   Genes: BD56_RS06490

5. 2-dehydro-3-deoxyglucarate aldolase (EC 4.1.2.20) (2DH3DGLCA)
   2-Hydroxy-3-oxopropanoate + Pyruvate <=> 2-Dehydro-3-deoxy-D-glucarate  (cytosol)
   Genes: BD56_RS06490

6. glucarate dehydratase (GLCRD), EC 4.2.1.40
   D-glucarate(2-) => 5-Dehydro-4-deoxy-D-glucarate + H2O  (cytosol)
   Genes: WP_000098268.1 or BD56_RS08695

7. D-glucarate hydro-lyase (GLCRHL), EC 4.2.1.40
   D-glucarate(2-) => 2-Dehydro-3-deoxy-D-glucarate + H2O  (cytosol)
   Genes: WP_000098268.1 or BD56_RS08695

8. L-Gulono-1,4-lactone lactonohydrolase (LGCN14LACH)
   L-gulono-1,4-lactone + H2O <=> L-gulonate + H+  (cytosol)
   Genes: WP_000635545.1